One subsystem of 1224745.3 (emmamglass/PATHGENN), a genome-scale metabolic model of Clostridioides difficile BJ08: 4 reactions and 4 genes.
The model file names no subsystems; reactions are grouped by the subsystem or pathway that their identifiers have in BiGG, VMH, KEGG or MetaCyc, so a group may be only a fragment of its pathway.
Identifiers like cdc:CD196_2518 are KEGG genes, often of other species, which seem to stand in for this genome's matching genes.

- Acetoacetate + Butyryl-CoA ⇌ Butyrate + Acetoacetyl-CoA in the cytosol. Butanoyl-CoA:acetoacetate CoA-transferase (EC 2.8.3.9), encoded by cdc:CD196_2518 or cdf:CD630_26780.
- L-Lysine ⇌ L-beta-Lysine in the cytosol. L-Lysine 2,3-aminomutase (EC 5.4.3.2), encoded by tli:Tlie_1391.
- 2,5-Diaminohexanoate + H2O + NAD ⇌ 2-Amino-5-oxohexanoate + NADH + NH3 + H+ in the cytosol. 2,5-Diaminohexanoate:NAD+ oxidoreductase (deaminating) (EC 1.4.1.12), encoded by cdf:CD630_04420.
- H2O + NADP + 2,5-Diaminohexanoate ⇌ NADPH + NH3 + H+ + 2-Amino-5-oxohexanoate in the cytosol. 2,5-Diaminohexanoate:NADP+ oxidoreductase (deaminating) (EC 1.4.1.12), encoded by cdf:CD630_04420.

Genes: cdc:CD196_2518, cdf:CD630_26780, tli:Tlie_1391, cdf:CD630_04420

Subsystem: Lysine degradation